Aminobenzoate degradation - Nitratidesulfovibrio vulgaris Hildenborough
KEGG pathway dvu00627
Organism: Nitratidesulfovibrio vulgaris Hildenborough (Prokaryotes > Bacteria > Thermodesulfobacteriota > Nitratidesulfovibrio)
The steps and any description are KEGG's general ones. This genome's genes are matched to them by orthology.
Class: Metabolism > Xenobiotics biodegradation and metabolism

## Reactions
  Benzoyl phosphate => Benzoate. Benzoyl phosphate + H2O <=> Benzoate + Orthophosphate (R01421, EC 3.6.1.7). Catalysed by acylphosphatase: DVU_1192.
  Phenol => 4-Hydroxybenzoate. 4-Hydroxybenzoate <=> Phenol + CO2 (R01238, EC 4.1.1.61). Catalysed by flavin prenyltransferase: ubiX (DVU_3307).
